# Cardiolipin Biosynthesis CL(i-15:0/18:0/i-18:0/i-22:0) (SMP0240449)

Organism: Homo sapiens
Category: Metabolite Pathway / Metabolic

## Description
Cardiolipin (CL) is an important component of the inner mitochondrial membrane where it constitutes about 20% of the total lipid composition. It is essential for the optimal function of numerous enzymes that are involved in mitochondrial energy metabolism (Wikipedia). Cardiolipin biosynthesis occurs mainly in the mitochondria, but there also exists an alternative synthesis route for CDP-diacylglycerol that takes place in the endoplasmic reticulum. This second route may supplement this pathway. All membrane-localized enzymes are coloured dark green in the image. First, dihydroxyacetone phosphate (or glycerone phosphate) from glycolysis is used by the cytosolic enzyme glycerol-3-phosphate dehydrogenase [NAD(+)] to synthesize sn-glycerol 3-phosphate. Second, the mitochondrial outer membrane enzyme glycerol-3-phosphate acyltransferase esterifies an acyl-group to the sn-1 position of sn-glycerol 3-phosphate to form 1-acyl-sn-glycerol 3-phosphate (lysophosphatidic acid or LPA). Third, the enzyme 1-acyl-sn-glycerol-3-phosphate acyltransferase converts LPA into phosphatidic acid (PA or 1,2-diacyl-sn-glycerol 3-phosphate) by esterifying an acyl-group to the sn-2 position of the glycerol backbone. PA is then transferred to the inner mitochondrial membrane to continue cardiolipin synthesis. Fourth, magnesium-dependent phosphatidate cytidylyltransferase catalyzes the conversion of PA into CDP-diacylglycerol. Fifth, CDP-diacylglycerol--glycerol-3-phosphate 3-phosphatidyltransferase synthesizes phosphatidylglycerophosphate (PGP). Sixth, phosphatidylglycerophosphatase and protein-tyrosine phosphatase dephosphorylates PGP to form phosphatidylglycerol (PG). Last, cardiolipin synthase catalyzes the synthesis of cardiolipin by transferring a phosphatidyl group from a second CDP-diacylglycerol to PG. It requires a divalent metal cation cofactor.

## Reactions among these elements
1. Dihydroxyacetone phosphate + NADH => Glycerol 3-phosphate + NAD; catalysed by Glycerol-3-phosphate dehydrogenase [NAD(+)], cytoplasmic (GPD1)
2. Isopentadecanoyl-CoA + Glycerol 3-phosphate => Coenzyme A + LysoPA(i-15:0/0:0); catalysed by Glycerol-3-phosphate acyltransferase

## Proteins
Glycerol-3-phosphate dehydrogenase [NAD(+)], cytoplasmic (GPD1, P21695); 1-Acyl-sn-glycerol-3-phosphate acyltransferase epsilon (AGPAT5, Q9NUQ2); Phosphatidate cytidylyltransferase 2 (CDS2, O95674); CDP-diacylglycerol--glycerol-3-phosphate 3-phosphatidyltransferase, mitochondrial (PGS1, Q32NB8); Phosphatidylglycerophosphatase and protein-tyrosine phosphatase 1 (PTPMT1, Q8WUK0); Cardiolipin synthase (CRLS1, Q9UJA2); Glycerol-3-phosphate acyltransferase

## Genes in the diagram
GPAM

## Metabolites
CDP-DG(i-18:0/i-22:0); Coenzyme A; Cytidine monophosphate; Cytidine triphosphate; Dihydroxyacetone phosphate; Glycerol 3-phosphate; Hydrogen Ion; Isopentadecanoyl-CoA; LysoPA(i-15:0/0:0); NAD; NADH; PA(i-15:0/18:0); PG(16:0/16:0); Phosphate; Pyrophosphate; Stearoyl-CoA; Water

## References
PMID 16678169, PMID 21173190, PMID 22409430, PMID 18238778, PMID 16460752, PMID 24549054, PMID 7772607, PMID 14702039, PMID 17974005